One subsystem of iCW773_exchangefunction_psilocybin (27410/group-assignment-2021-Group-13-Psilocybin-production-in-Corynebacterium-glutamicum), a genome-scale metabolic model of Corynebacterium glutamicum ATCC 13032: 106 reactions and 38 genes.
The model file names no subsystems; reactions are grouped by the subsystem or pathway that their identifiers have in BiGG, VMH, KEGG or MetaCyc, so a group may be only a fragment of its pathway.

- AcetoacetyL_ACP + H+ + Nicotinamide adenine dinucleotide phosphate - reduced -> (3R)-3-HydroxyacyL_[acyL_carrier protein] + Nicotinamide adenine dinucleotide phosphate in the cytosol. 3-oxoacyL_[acyL_carrier-protein] reductase (n-C4:0) (EC 1.1.1.100), encoded by cg0344 and cg0852.
- (3R)-3-HydroxyacyL_[acyL_carrier protein] -> But-2-enoyL_[acyL_carrier protein] + H2O in the cytosol. 3-hydroxyacyL_[acyL_carrier-protein] dehydratase (n-C4:0) (EC 4.2.1.58), encoded by cg0347.
- But-2-enoyL_[acyL_carrier protein] + H+ + Nicotinamide adenine dinucleotide - reduced -> ButyryL_ACP (n-C4:0ACP) + Nicotinamide adenine dinucleotide in the cytosol. enoyL_[acyL_carrier-protein] reductase (NADH) (n-C4:0) (EC 2.3.1.-), encoded by cg0825.
- ButyryL_ACP (n-C4:0ACP) + H+ + MalonyL_[acyL_carrier protein] -> 3-OxohexanoyL_[acyL_carrier protein] + acyl carrier protein + CO2 in the cytosol. 3-oxoacyL_[acyL_carrier-protein] synthase (n-C6:0) (EC 2.3.1.86), encoded by cg2738 or cg2969 or cg3179.
- 3-OxohexanoyL_[acyL_carrier protein] + H+ + Nicotinamide adenine dinucleotide phosphate - reduced -> (R)-3-HydroxyhexanoyL_[acyL_carrier protein] + Nicotinamide adenine dinucleotide phosphate in the cytosol. 3-oxoacyL_[acyL_carrier-protein] reductase (n-C6:0) (EC 1.1.1.100, 2.3.1.-, 2.3.1.85), encoded by cg0344 and cg0852.
- (R)-3-HydroxyhexanoyL_[acyL_carrier protein] -> H2O + trans-Hex-2-enoyL_[acyL_carrier protein] in the cytosol. 3-hydroxyacyL_[acyL_carrier-protein] dehydratase (n-C6:0) (EC 2.3.1.-, 2.3.1.85, 2.3.1.86), encoded by cg0347.
- H+ + Nicotinamide adenine dinucleotide - reduced + trans-Hex-2-enoyL_[acyL_carrier protein] -> HexanoyL_ACP (n-C6:0ACP) + Nicotinamide adenine dinucleotide in the cytosol. enoyL_[acyL_carrier-protein] reductase (NADH) (n-C6:0) (EC 2.3.1.-), encoded by cg0825.
- H+ + HexanoyL_ACP (n-C6:0ACP) + MalonyL_[acyL_carrier protein] -> 3-OxooctanoyL_[acyL_carrier protein] + acyl carrier protein + CO2 in the cytosol. 3-oxoacyL_[acyL_carrier-protein] synthase (n-C8:0) (EC 2.3.1.86), encoded by cg2738 or cg2969 or cg3179.
- 3-OxooctanoyL_[acyL_carrier protein] + H+ + Nicotinamide adenine dinucleotide phosphate - reduced -> (R)-3-HydroxyoctanoyL_[acyL_carrier protein] + Nicotinamide adenine dinucleotide phosphate in the cytosol. 3-oxoacyL_[acyL_carrier-protein] reductase (n-C8:0) (EC 1.1.1.100, 2.3.1.-, 2.3.1.85), encoded by cg0344 and cg0852.
- (R)-3-HydroxyoctanoyL_[acyL_carrier protein] -> H2O + trans-Oct-2-enoyL_[acyL_carrier protein] in the cytosol. 3-hydroxyacyL_[acyL_carrier-protein] dehydratase (n-C8:0) (EC 2.3.1.-, 2.3.1.85, 2.3.1.86), encoded by cg0347.
- H+ + Nicotinamide adenine dinucleotide - reduced + trans-Oct-2-enoyL_[acyL_carrier protein] -> Nicotinamide adenine dinucleotide + OctanoyL_ACP (n-C8:0ACP) in the cytosol. enoyL_[acyL_carrier-protein] reductase (NADH) (n-C8:0) (EC 2.3.1.-), encoded by cg0825.
- H+ + MalonyL_[acyL_carrier protein] + OctanoyL_ACP (n-C8:0ACP) -> 3-OxodecanoyL_[acyL_carrier protein] + acyl carrier protein + CO2 in the cytosol. 3-oxoacyL_[acyL_carrier-protein] synthase (n-C10:0) (EC 2.3.1.86), encoded by cg2738 or cg2969 or cg3179.
- 3-OxodecanoyL_[acyL_carrier protein] + H+ + Nicotinamide adenine dinucleotide phosphate - reduced -> (R)-3-HydroxydecanoyL_[acyL_carrier protein] + Nicotinamide adenine dinucleotide phosphate in the cytosol. 3-oxoacyL_[acyL_carrier-protein] reductase (n-C10:0) (EC 1.1.1.100, 2.3.1.-, 2.3.1.85), encoded by cg0344 and cg0852.
- (R)-3-HydroxydecanoyL_[acyL_carrier protein] -> H2O + trans_Dec-2-enoyL_[acyL_carrier protein] in the cytosol. 3-hydroxyacyL_[acyL_carrier-protein] dehydratase (n-C10:0) (EC 2.3.1.-, 2.3.1.85, 2.3.1.86), encoded by cg0347.
- H+ + Nicotinamide adenine dinucleotide - reduced + trans_Dec-2-enoyL_[acyL_carrier protein] -> DecanoyL_ACP (n-C10:0ACP) + Nicotinamide adenine dinucleotide in the cytosol. enoyL_[acyL_carrier-protein] reductase (NADH) (n-C10:0) (EC 2.3.1.-), encoded by cg0825.
- DecanoyL_ACP (n-C10:0ACP) + H+ + MalonyL_[acyL_carrier protein] -> 3-OxododecanoyL_[acyL_carrier protein] + acyl carrier protein + CO2 in the cytosol. 3-oxoacyL_[acyL_carrier-protein] synthase (n-C12:0) (EC 2.3.1.86), encoded by cg2738 or cg2969 or cg3179.
- 3-OxododecanoyL_[acyL_carrier protein] + H+ + Nicotinamide adenine dinucleotide phosphate - reduced -> (R)-3-HydroxydodecanoyL_[acyL_carrier protein] + Nicotinamide adenine dinucleotide phosphate in the cytosol. 3-oxoacyL_[acyL_carrier-protein] reductase (n-C12:0) (EC 1.1.1.100, 2.3.1.-, 2.3.1.85), encoded by cg0344 and cg0852.
- (R)-3-HydroxydodecanoyL_[acyL_carrier protein] -> H2O + trans_Dodec-2-enoyL_[acyL_carrier protein] in the cytosol. 3-hydroxyacyL_[acyL_carrier-protein] dehydratase (n-C12:0) (EC 2.3.1.-, 2.3.1.85, 2.3.1.86), encoded by cg0347.
- H+ + Nicotinamide adenine dinucleotide - reduced + trans_Dodec-2-enoyL_[acyL_carrier protein] -> DodecanoyL_ACP (n-C12:0ACP) + Nicotinamide adenine dinucleotide in the cytosol. enoyL_[acyL_carrier-protein] reductase (NADH) (n-C12:0) (EC 2.3.1.-), encoded by cg0825.
- DodecanoyL_ACP (n-C12:0ACP) + H+ + MalonyL_[acyL_carrier protein] -> 3-OxotetradecanoyL_[acyL_carrier protein] + acyl carrier protein + CO2 in the cytosol. 3-oxoacyL_[acyL_carrier-protein] synthase (n-C14:0) (EC 2.3.1.86), encoded by cg2738 or cg2969 or cg3179.
- 3-OxotetradecanoyL_[acyL_carrier protein] + H+ + Nicotinamide adenine dinucleotide phosphate - reduced -> (R)-3-HydroxytetradecanoyL_[acyL_carrier protein] + Nicotinamide adenine dinucleotide phosphate in the cytosol. 3-oxoacyL_[acyL_carrier-protein] reductase (n-C14:0) (EC 1.1.1.100, 2.3.1.-, 2.3.1.85), encoded by cg0344 and cg0852.
- (R)-3-HydroxytetradecanoyL_[acyL_carrier protein] -> H2O + trans-Tetradec-2-enoyL_[acyL_carrier protein] in the cytosol. 3-hydroxyacyL_[acyL_carrier-protein] dehydratase (n-C14:0) (EC 2.3.1.-, 2.3.1.85, 2.3.1.86), encoded by cg0347.
- H+ + Nicotinamide adenine dinucleotide - reduced + trans-Tetradec-2-enoyL_[acyL_carrier protein] -> MyristoyL_ACP (n-C14:0ACP) + Nicotinamide adenine dinucleotide in the cytosol. enoyL_[acyL_carrier-protein] reductase (NADH) (n-C14:0) (EC 2.3.1.-), encoded by cg0825.
- H+ + MalonyL_[acyL_carrier protein] + MyristoyL_ACP (n-C14:0ACP) -> 3-OxohexadecanoyL_[acyL_carrier protein] + acyl carrier protein + CO2 in the cytosol. 3-oxoacyL_[acyL_carrier-protein] synthase (n-C16:0) (EC 2.3.1.86), encoded by cg2738 or cg2969 or cg3179.
- 3-OxohexadecanoyL_[acyL_carrier protein] + H+ + Nicotinamide adenine dinucleotide phosphate - reduced -> R-3-hydroxypalmitoyL_[acyL_carrier protein] + Nicotinamide adenine dinucleotide phosphate in the cytosol. 3-oxoacyL_[acyL_carrier-protein] reductase (n-C16:0) (EC 1.1.1.100, 2.3.1.-, 2.3.1.85), encoded by cg0344 and cg0852.
- R-3-hydroxypalmitoyL_[acyL_carrier protein] -> H2O + trans-Hexadec-2-enoyL_[acyL_carrier protein] in the cytosol. 3-hydroxyacyL_[acyL_carrier-protein] dehydratase (n-C16:0) (EC 2.3.1.-, 2.3.1.85, 2.3.1.86), encoded by cg0347.
- H+ + Nicotinamide adenine dinucleotide - reduced + trans-Hexadec-2-enoyL_[acyL_carrier protein] -> Nicotinamide adenine dinucleotide + PalmitoyL_ACP (n-C16:0ACP) in the cytosol. enoyL_[acyL_carrier-protein] reductase (NADH) (n-C16:0) (EC 1.3.1.9), encoded by cg0825.
- H+ + MalonyL_[acyL_carrier protein] + PalmitoyL_ACP (n-C16:0ACP) -> 3-OxooctadecanoyL_[acyL_carrier protein] + acyl carrier protein + CO2 in the cytosol. 3-oxoacyL_[acyL_carrier-protein] synthase (n-C18:0) (EC 2.3.1.41), encoded by cg2738 or cg2969 or cg3179.
- 3-OxooctadecanoyL_[acyL_carrier protein] + H+ + Nicotinamide adenine dinucleotide phosphate - reduced -> (R)-3-HydroxyoctadecanoyL_[acyL_carrier protein] + Nicotinamide adenine dinucleotide phosphate in the cytosol. 3-oxoacyL_[acyL_carrier-protein] reductase (n-C18:0) (EC 1.1.1.100), encoded by cg0344 and cg0852.
- (R)-3-HydroxyoctadecanoyL_[acyL_carrier protein] -> H2O + trans-octadec-2-enoyL_[acyL_carrier protein] in the cytosol. 3-hydroxyacyL_[acyL_carrier-protein] dehydratase (n-C18:0) (EC 2.3.1.-, 4.2.1.-, 4.2.1.61), encoded by cg0347.
- H+ + Nicotinamide adenine dinucleotide - reduced + trans-octadec-2-enoyL_[acyL_carrier protein] -> Nicotinamide adenine dinucleotide + OctadecanoyL_ACP (n-C18:0ACP) in the cytosol. enoyL_[acyL_carrier-protein] reductase (NADH) (n-C18:0) (EC 1.3.1.9), encoded by cg0825.
- H+ + Nicotinamide adenine dinucleotide phosphate - reduced + trans-octadec-2-enoyL_[acyL_carrier protein] -> Nicotinamide adenine dinucleotide phosphate + OctadecanoyL_ACP (n-C18:0ACP) in the cytosol. enoyL_[acyL_carrier-protein] reductase (NADPH) (n-C18:0) (EC 1.3.1.10), encoded by cg0825.
- acyl carrier protein + ATP + tetradecanoate (n-C14:0) -> AMP + MyristoyL_ACP (n-C14:0ACP) + Diphosphate in the cytosol. acyL_[acyL_carrier-protein] synthetase (n-C14:0) (EC 6.2.1.20), encoded by cg2738 or cg2969 or cg3179.
- H2O + MyristoyL_ACP (n-C14:0ACP) -> acyl carrier protein + H+ + tetradecanoate (n-C14:0) in the cytosol. fatty-acyL_ACP hydrolase (EC 3.1.2.14), encoded by cg0358 or cg2472.
- acyl carrier protein + ATP + tetradecenoate (n-C14:1) -> AMP + Diphosphate + cis-tetradec-7-enoyL_[acyL_carrier protein] (n-C14:1) in the cytosol. acyL_[acyL_carrier-protein] synthetase  (n-C14:1) (EC 6.2.1.20), encoded by cg2738 or cg2969 or cg3179.
- H+ + MalonyL_[acyL_carrier protein] + cis-tetradec-7-enoyL_[acyL_carrier protein] (n-C14:1) -> 3-oxo-cis-palm-9-eoyL_[acyL_carrier protein] + acyl carrier protein + CO2 in the cytosol. 3-oxoacyL_[acyL_carrier-protein] synthase (n-C16:1) (EC 2.3.1.41), encoded by cg2738 or cg2969 or cg3179.
- 3-oxo-cis-palm-9-eoyL_[acyL_carrier protein] + H+ + Nicotinamide adenine dinucleotide phosphate - reduced -> (R)-3-hydroxy-cis-palm-9-eoyL_[acyL_carrier protein] + Nicotinamide adenine dinucleotide phosphate in the cytosol. 3-oxoacyL_[acyL_carrier-protein] reductase (n-C16:1) (EC 1.1.1.100), encoded by cg0344 and cg0852.
- (R)-3-hydroxy-cis-palm-9-eoyL_[acyL_carrier protein] -> H2O + trans-3-cis-9-palmitoleoyL_[acyL_carrier protein] in the cytosol. 3-hydroxyacyL_[acyL_carrier-protein] dehydratase (n-C16:1) (EC 4.2.1.61), encoded by cg0347.
- H+ + Nicotinamide adenine dinucleotide - reduced + trans-3-cis-9-palmitoleoyL_[acyL_carrier protein] -> cis-hexadec-9-enoyL_[acyL_carrier protein] (n-C16:1) + Nicotinamide adenine dinucleotide in the cytosol. enoyL_[acyL_carrier-protein] reductase (NADH) (n-C16:1) (EC 1.3.1.9), encoded by cg0825.
- H+ + cis-hexadec-9-enoyL_[acyL_carrier protein] (n-C16:1) + MalonyL_[acyL_carrier protein] -> 3-oxo-cis-vacc-11-enoyL_[acyL_carrier protein] + acyl carrier protein + CO2 in the cytosol. 3-oxoacyL_[acyL_carrier-protein] synthase (n-C18:1) (EC 2.3.1.179), encoded by cg2738 or cg2969 or cg3179.
- 3-oxo-cis-vacc-11-enoyL_[acyL_carrier protein] + H+ + Nicotinamide adenine dinucleotide phosphate - reduced -> (R)-3-hydroxy-cis-vacc-11-enoyL_[acyL_carrier protein] + Nicotinamide adenine dinucleotide phosphate in the cytosol. 3-oxoacyL_[acyL_carrier-protein] reductase (n-C18:1) (EC 1.1.1.100), encoded by cg0344 and cg0852.
- (R)-3-hydroxy-cis-vacc-11-enoyL_[acyL_carrier protein] -> H2O + trans-3-cis-11-vacceoyL_[acyL_carrier protein] in the cytosol. 3-hydroxyacyL_[acyL_carrier-protein] dehydratase (n-C18:1) (EC 4.2.1.61), encoded by cg0347.
- H+ + Nicotinamide adenine dinucleotide - reduced + trans-3-cis-11-vacceoyL_[acyL_carrier protein] -> Nicotinamide adenine dinucleotide + cis-octadec-11-enoyL_[acyL_carrier protein] (n-C18:1) in the cytosol. enoyL_[acyL_carrier-protein] reductase (NADH) (n-C18:1) (EC 1.3.1.9), encoded by cg0825.
- H+ + Nicotinamide adenine dinucleotide phosphate - reduced + trans-3-cis-11-vacceoyL_[acyL_carrier protein] -> Nicotinamide adenine dinucleotide phosphate + cis-octadec-11-enoyL_[acyL_carrier protein] (n-C18:1) in the cytosol. enoyL_[acyL_carrier-protein] reductase (NADPH) (n-C18:1) (EC 1.3.1.10), encoded by cg0825.
- acyl carrier protein + ATP + Hexadecanoate (n-C16:0) -> AMP + PalmitoyL_ACP (n-C16:0ACP) + Diphosphate in the cytosol. acyL_[acyL_carrier-protein] synthetase  (n-C16:0) (EC 6.2.1.20), encoded by cg2738 or cg2969 or cg3179.
- H2O + PalmitoyL_ACP (n-C16:0ACP) -> acyl carrier protein + H+ + Hexadecanoate (n-C16:0) in the cytosol. fatty-acyL_ACP hydrolase (EC 3.1.2.14), encoded by cg0358 or cg2472.
- acyl carrier protein + ATP + Hexadecenoate (n-C16:1) -> AMP + cis-hexadec-9-enoyL_[acyL_carrier protein] (n-C16:1) + Diphosphate in the cytosol. acyL_[acyL_carrier-protein] synthetase  (n-C16:1), encoded by cg2738 or cg2969 or cg3179.
- H2O + cis-hexadec-9-enoyL_[acyL_carrier protein] (n-C16:1) -> acyl carrier protein + H+ + Hexadecenoate (n-C16:1) in the cytosol. fatty-acyL_ACP hydrolase (EC 3.1.2.14), encoded by cg0358 or cg2472.
- acyl carrier protein + ATP + octadecenoate (n-C18:1) -> AMP + cis-octadec-11-enoyL_[acyL_carrier protein] (n-C18:1) + Diphosphate in the cytosol. acyL_[acyL_carrier-protein] synthetase  (n-C18:1), encoded by cg2738 or cg2969 or cg3179. Closed in the default model.
- acyl carrier protein + ATP + octadecanoate (n-C18:0) -> AMP + OctadecanoyL_ACP (n-C18:0ACP) + Diphosphate in the cytosol. acyL_[acyL_carrier-protein] synthetase  (n-C18:0) (EC 6.2.1.20), encoded by cg2738 or cg2969 or cg3179.
- acyl carrier protein + ATP + Dodecanoate (n-C12:0) -> AMP + DodecanoyL_ACP (n-C12:0ACP) + Diphosphate in the cytosol. acyL_[acyL_carrier-protein] synthetase  (n-C12:0) (EC 6.2.1.), encoded by cg2738 or cg2969 or cg3179.
- DodecanoyL_ACP (n-C12:0ACP) + H2O -> acyl carrier protein + Dodecanoate (n-C12:0) + H+ in the cytosol. fatty-acyL_ACP hydrolase (EC 3.1.2.21), encoded by cg0358 or cg2472.
- acyl carrier protein + ATP + Decanoate (n-C10:0) -> AMP + DecanoyL_ACP (n-C10:0ACP) + Diphosphate in the cytosol. acyL_[acyL_carrier-protein] synthetase  (n-C10:0) (EC 6.2.1.20), encoded by cg2738 or cg2969 or cg3179.
- DecanoyL_ACP (n-C10:0ACP) + H2O -> acyl carrier protein + Decanoate (n-C10:0) + H+ in the cytosol. fatty-acyL_ACP hydrolase (EC 3.1.2.21), encoded by cg0358 or cg2472.
- acyl carrier protein + ATP + octanoate (n-C8:0) -> AMP + OctanoyL_ACP (n-C8:0ACP) + Diphosphate in the cytosol. acyL_[acyL_carrier-protein] synthetase  (n-C8:0) (EC 6.2.1.), encoded by cg2738 or cg2969 or cg3179.
- H2O + OctanoyL_ACP (n-C8:0ACP) -> acyl carrier protein + H+ + octanoate (n-C8:0) in the cytosol. fatty-acyL_ACP hydrolase (EC 3.1.2.21), encoded by cg0358 or cg2472.
- H+ + Nicotinamide adenine dinucleotide phosphate - reduced + trans-3-cis-9-palmitoleoyL_[acyL_carrier protein] -> cis-hexadec-9-enoyL_[acyL_carrier protein] (n-C16:1) + Nicotinamide adenine dinucleotide phosphate in the cytosol. enoyL_[acyL_carrier-protein] reductase (NADPH) (n-C16:1) (EC 1.3.1.10), encoded by cg0825.
- H2O + cis-tetradec-7-enoyL_[acyL_carrier protein] (n-C14:1) -> acyl carrier protein + H+ + tetradecenoate (n-C14:1) in the cytosol. fatty-acyL_ACP hydrolase (EC 3.1.2.14), encoded by cg0358 or cg2472.
- H+ + Nicotinamide adenine dinucleotide phosphate - reduced + trans-Hexadec-2-enoyL_[acyL_carrier protein] -> Nicotinamide adenine dinucleotide phosphate + PalmitoyL_ACP (n-C16:0ACP) in the cytosol. enoyL_[acyL_carrier-protein] reductase (NADPH) (n-C16:0) (EC 1.3.1.10), encoded by cg0825.
- H+ + Nicotinamide adenine dinucleotide phosphate - reduced + trans-Tetradec-2-enoyL_[acyL_carrier protein] -> MyristoyL_ACP (n-C14:0ACP) + Nicotinamide adenine dinucleotide phosphate in the cytosol. enoyL_[acyL_carrier-protein] reductase (NADPH) (n-C14:0) (EC 2.3.1.86), encoded by cg0825.
- H+ + Nicotinamide adenine dinucleotide phosphate - reduced + trans_Dodec-2-enoyL_[acyL_carrier protein] -> DodecanoyL_ACP (n-C12:0ACP) + Nicotinamide adenine dinucleotide phosphate in the cytosol. enoyL_[acyL_carrier-protein] reductase (NADPH) (n-C12:0) (EC 2.3.1.86), encoded by cg0825.
- H+ + Nicotinamide adenine dinucleotide phosphate - reduced + trans_Dec-2-enoyL_[acyL_carrier protein] -> DecanoyL_ACP (n-C10:0ACP) + Nicotinamide adenine dinucleotide phosphate in the cytosol. enoyL_[acyL_carrier-protein] reductase (NADPH) (n-C10:0) (EC 2.3.1.86), encoded by cg0825.
- trans_Dec-2-enoyL_[acyL_carrier protein] -> cis_Dec-3-enoyL_[acyL_carrier protein] (n-C10:1) in the cytosol. trans-2_DecenoyL_ACP isomerase, no gene assigned.
- cis_Dec-3-enoyL_[acyL_carrier protein] (n-C10:1) + H+ + MalonyL_[acyL_carrier protein] -> 3-oxo-cis_Dodec-5-enoyL_[acyL_carrier protein] + acyl carrier protein + CO2 in the cytosol. 3-oxoacyL_[acyL_carrier-protein] synthase (n-C12:1) (EC 2.3.1.41), encoded by cg2738 or cg2969 or cg3179.
- 3-oxo-cis_Dodec-5-enoyL_[acyL_carrier protein] + H+ + Nicotinamide adenine dinucleotide phosphate - reduced -> (R)-3-hydroxy-cis_Dodec-5-enoyL_[acyL_carrier protein] + Nicotinamide adenine dinucleotide phosphate in the cytosol. 3-oxoacyL_[acyL_carrier-protein] reductase (n-C12:1) (EC 1.1.1.100), encoded by cg0344 and cg0852.
- (R)-3-hydroxy-cis_Dodec-5-enoyL_[acyL_carrier protein] -> H2O + trans-3-cis-5_DodecenoyL_[acyL_carrier protein] in the cytosol. 3-hydroxyacyL_[acyL_carrier-protein] dehydratase (n-C12:1) (EC 4.2.1.61), encoded by cg0347.
- H+ + Nicotinamide adenine dinucleotide - reduced + trans-3-cis-5_DodecenoyL_[acyL_carrier protein] -> cis_Dodec-5-enoyL_[acyL_carrier protein] (n-C12:1) + Nicotinamide adenine dinucleotide in the cytosol. enoyL_[acyL_carrier-protein] reductase (NADH) (n-C12:1) (EC 1.3.1.9), encoded by cg0825.
- cis_Dodec-5-enoyL_[acyL_carrier protein] (n-C12:1) + H+ + MalonyL_[acyL_carrier protein] -> 3-oxo-cis_MyristoL_7-eoyL_[acyL_carrier protein] + acyl carrier protein + CO2 in the cytosol. 3-oxoacyL_[acyL_carrier-protein] synthase (n-C14:1) (EC 2.3.1.41), encoded by cg2738 or cg2969 or cg3179.
- 3-oxo-cis_MyristoL_7-eoyL_[acyL_carrier protein] + H+ + Nicotinamide adenine dinucleotide phosphate - reduced -> (R)-3-hydroxy-cis_MyristoL_7-eoyL_[acyL_carrier protein] + Nicotinamide adenine dinucleotide phosphate in the cytosol. 3-oxoacyL_[acyL_carrier-protein] reductase (n-C14:1) (EC 1.1.1.100), encoded by cg0344 and cg0852.
- (R)-3-hydroxy-cis_MyristoL_7-eoyL_[acyL_carrier protein] -> H2O + trans-3-cis-7_MyristoleoyL_[acyL_carrier protein] in the cytosol. 3-hydroxyacyL_[acyL_carrier-protein] dehydratase (n-C14:1) (EC 4.2.1.61), encoded by cg0347.
- H+ + Nicotinamide adenine dinucleotide - reduced + trans-3-cis-7_MyristoleoyL_[acyL_carrier protein] -> Nicotinamide adenine dinucleotide + cis-tetradec-7-enoyL_[acyL_carrier protein] (n-C14:1) in the cytosol. enoyL_[acyL_carrier-protein] reductase (NADH) (n-C14:1) (EC 1.3.1.9), encoded by cg0825.
- H+ + Nicotinamide adenine dinucleotide phosphate - reduced + trans-3-cis-7_MyristoleoyL_[acyL_carrier protein] -> Nicotinamide adenine dinucleotide phosphate + cis-tetradec-7-enoyL_[acyL_carrier protein] (n-C14:1) in the cytosol. enoyL_[acyL_carrier-protein] reductase (NADPH) (n-C14:1) (EC 1.3.1.10), encoded by cg0825.
- H+ + Nicotinamide adenine dinucleotide phosphate - reduced + trans-3-cis-5_DodecenoyL_[acyL_carrier protein] -> cis_Dodec-5-enoyL_[acyL_carrier protein] (n-C12:1) + Nicotinamide adenine dinucleotide phosphate in the cytosol. enoyL_[acyL_carrier-protein] reductase (NADPH) (n-C12:1) (EC 1.3.1.10), encoded by cg0825.
- H+ + Nicotinamide adenine dinucleotide phosphate - reduced + trans-Oct-2-enoyL_[acyL_carrier protein] -> Nicotinamide adenine dinucleotide phosphate + OctanoyL_ACP (n-C8:0ACP) in the cytosol. enoyL_[acyL_carrier-protein] reductase (NADPH) (n-C8:0) (EC 2.3.1.86), encoded by cg0825.
- H+ + Nicotinamide adenine dinucleotide phosphate - reduced + trans-Hex-2-enoyL_[acyL_carrier protein] -> HexanoyL_ACP (n-C6:0ACP) + Nicotinamide adenine dinucleotide phosphate in the cytosol. enoyL_[acyL_carrier-protein] reductase (NADPH) (n-C6:0) (EC 2.3.1.86), encoded by cg0825.
- But-2-enoyL_[acyL_carrier protein] + H+ + Nicotinamide adenine dinucleotide phosphate - reduced -> ButyryL_ACP (n-C4:0ACP) + Nicotinamide adenine dinucleotide phosphate in the cytosol. enoyL_[acyL_carrier-protein] reductase (NADPH) (n-C4:0) (EC 2.3.1.86), encoded by cg0825.
- 2 D_Alanine + ATP -> ADP + D AlanyL D alanine + H+ + Phosphate in the cytosol. D_alanine_D_alanine ligase (reversible) (EC 6.3.2.4), encoded by cg1493.
- D AlanyL D alanine + ATP + UDP-N-acetylmuramoyL L alanyL D gamma-glutamyL meso-2,6 Diaminopimelate -> ADP + H+ + Phosphate + UDP-N-acetylmuramoyL L alanyL D glutamyL meso-2,6 DiaminopimeloyL D alanyL D alanine in the cytosol. UDP-N-acetylmuramoyL_L_alanyL_D_glutamyL_meso-2,6_DiaminopimeloyL_D_alanyL_D_alanine synthetase (EC 6.3.2.10), encoded by cg2373. Closed in the default model.
- Undecaprenyl phosphate + UDP-N-acetylmuramoyL L alanyL D glutamyL meso-2,6 DiaminopimeloyL D alanyL D alanine -> Undecaprenyl-diphospho-N-acetylmuramoyl-L-alanyl-D-glutamyl-meso-2,6-diaminopimeloyl-D-alanyl-D-alanine + UMP in the cytosol. phospho-N-acetylmuramoyL_pentapeptide-transferase (meso-2,6_Diaminopimelate) (EC 2.7.8.13), encoded by cg2372. Closed in the default model.
- UDP-N-acetyL D glucosamine + Undecaprenyl-diphospho-N-acetylmuramoyl-L-alanyl-D-glutamyl-meso-2,6-diaminopimeloyl-D-alanyl-D-alanine -> H+ + UndecaprenyL diphospho-N-acetylmuramoyL (N-acetylglucosamine) L ala D glu Meso-2,6 DiaminopimeloyL D ala D ala + UDP in the cytosol. UDP-N-acetylglucosamine-N-acetylmuramyL_(pentapeptide)pyrophosphoryL_undecaprenol N-acetylglucosamine transferase (EC 2.4.1.227), encoded by cg2369. Closed in the default model.
- ATP [cytosol] + Coenzyme A [cytosol] + Decanoate (n-C10:0) [extracellular space] + H+ [extracellular space] -> AMP [cytosol] + DecanoyL_CoA (n-C10:0CoA) [cytosol] + H+ [cytosol] + Diphosphate [cytosol]. fatty-aciD_CoA ligase (decanoate transport via vectoral Co-A coupling), encoded by (cg0480 and cg2521) or 0341. Closed in the default model.
- ATP [cytosol] + Coenzyme A [cytosol] + Dodecanoate (n-C12:0) [extracellular space] + H+ [extracellular space] -> AMP [cytosol] + DodecanoyL_CoA (n-C12:0CoA) [cytosol] + H+ [cytosol] + Diphosphate [cytosol]. fatty-aciD_CoA ligase (dodecanoate transport via vectoral Co-A coupling), encoded by (cg0480 and cg2521) or 0341. Closed in the default model.
- ATP [cytosol] + Coenzyme A [cytosol] + H+ [extracellular space] + tetradecanoate (n-C14:0) [extracellular space] -> AMP [cytosol] + H+ [cytosol] + Diphosphate [cytosol] + TetradecanoyL_CoA (n-C14:0CoA) [cytosol]. fatty-aciD_CoA ligase (tetradecanoate transport via vectoral Co-A coupling), encoded by (cg0480 and cg2521) or 0341. Closed in the default model.
- ATP [cytosol] + Coenzyme A [cytosol] + H+ [extracellular space] + tetradecenoate (n-C14:1) [extracellular space] -> AMP [cytosol] + H+ [cytosol] + Diphosphate [cytosol] + TetradecenoyL_CoA (n-C14:1CoA) [cytosol]. fatty-aciD_CoA ligase (tetradecenoate transport via vectoral Co-A coupling), encoded by (cg0480 and cg2521) or 0341. Closed in the default model.
- ATP [cytosol] + Coenzyme A [cytosol] + H+ [extracellular space] + Hexadecanoate (n-C16:0) [extracellular space] -> AMP [cytosol] + H+ [cytosol] + PalmitoyL_CoA (n-C16:0CoA) [cytosol] + Diphosphate [cytosol]. fatty-aciD_CoA ligase (hexadecanoate transport via vectoral Co-A coupling), encoded by (cg0480 and cg2521) or 0341. Closed in the default model.
- ATP [cytosol] + Coenzyme A [cytosol] + H+ [extracellular space] + Hexadecenoate (n-C16:1) [extracellular space] -> AMP [cytosol] + H+ [cytosol] + HexadecenoyL_CoA (n-C16:1CoA) [cytosol] + Diphosphate [cytosol]. fatty-aciD_CoA ligase (hexadecenoate transport via vectoral Co-A coupling), encoded by (cg0480 and cg2521) or 0341. Closed in the default model.
- ATP [cytosol] + Coenzyme A [cytosol] + H+ [extracellular space] + octadecanoate (n-C18:0) [extracellular space] -> AMP [cytosol] + H+ [cytosol] + Diphosphate [cytosol] + StearoyL_CoA (n-C18:0CoA) [cytosol]. fatty-aciD_CoA ligase (octadecanoate transport via vectoral Co-A coupling), encoded by (cg0480 and cg2521) or 0341. Closed in the default model.
- ATP [cytosol] + Coenzyme A [cytosol] + H+ [extracellular space] + octadecenoate (n-C18:1) [extracellular space] -> AMP [cytosol] + H+ [cytosol] + OctadecenoyL_CoA (n-C18:1CoA) [cytosol] + Diphosphate [cytosol]. fatty-aciD_CoA ligase (octadecenoate transport via vectoral Co-A coupling), encoded by (cg0480 and cg2521) or 0341. Closed in the default model.
- ATP [cytosol] + Coenzyme A [cytosol] + H+ [extracellular space] + Hexanoate (n-C6:0) [extracellular space] -> AMP [cytosol] + H+ [cytosol] + HexanoyL_CoA (n-C6:0CoA) [cytosol] + Diphosphate [cytosol]. fatty-aciD_CoA ligase (hexanoate transport via vectoral Co-A coupling), encoded by (cg0480 and cg2521) or 0341. Closed in the default model.
- ATP [cytosol] + Coenzyme A [cytosol] + H+ [extracellular space] + octanoate (n-C8:0) [extracellular space] -> AMP [cytosol] + H+ [cytosol] + OctanoyL_CoA (n-C8:0CoA) [cytosol] + Diphosphate [cytosol]. fatty-aciD_CoA ligase (octanoate transport via vectoral Co-A coupling), encoded by (cg0480 and cg2521) or 0341. Closed in the default model.
- D_Fructose 6-phosphate + L_Glutamine -> D_Glucosamine 6-phosphate + L_Glutamate in the cytosol. glutamine-fructose-6-phosphate transaminase (EC 2.6.1.16), encoded by cg2492.
- D_Glucosamine 6-phosphate -> D_Glucosamine 1-phosphate in the cytosol. phosphoglucosamine mutase (EC 5.4.2.10), encoded by cg0675.
- AcetyL_CoA + D_Glucosamine 1-phosphate -> N-AcetyL_D_glucosamine 1-phosphate + Coenzyme A + H+ in the cytosol. glucosamine-1-phosphate N-acetyltransferase (EC 2.3.1.157, 2.3.1.4), encoded by cg1076.
- N-AcetyL_D_glucosamine 1-phosphate + H+ + UTP -> Diphosphate + UDP-N-acetyL D glucosamine in the cytosol. UDP-N-acetylglucosamine diphosphorylase (EC 2.7.7.23), encoded by cg1076.
- Phosphoenolpyruvate + UDP-N-acetyL D glucosamine -> Phosphate + UDP-N-acetyl-3-O-(1-carboxyvinyl)-D-glucosamine in the cytosol. UDP-N-acetylglucosamine 1-carboxyvinyltransferase (EC 2.5.1.7), encoded by cg0422 and cg2829.
- L_Glutamate -> D_Glutamate in the cytosol. glutamate racemase (EC 5.1.1.3), encoded by cg2762.
- ATP + D_Glutamate + UDP-N-acetylmuramoyL L alanine -> ADP + H+ + Phosphate + UDP-N-acetylmuramoyL L alanyL D glutamate in the cytosol. UDP-N-acetylmuramoyL_L_alanyL_D_glutamate synthetase (EC 6.3.2.9), encoded by cg2371.
- meso-2,6_Diaminoheptanedioate + ATP + UDP-N-acetylmuramoyL L alanyL D glutamate -> ADP + H+ + Phosphate + UDP-N-acetylmuramoyL L alanyL D gamma-glutamyL meso-2,6 Diaminopimelate in the cytosol. UDP-N-acetylmuramoyL_L_alanyL_D_glutamyL_meso-2,6_Diaminopimelate synthetase (EC 6.3.2.13), encoded by cg2374.
- H2O + 1D_myo-Inositol 1-phosphate -> myo-Inositol + Phosphate in the cytosol. myo-inositol 1-phosphatase (EC 3.1.3.25), encoded by cg2090 or cg2298. Closed in the default model.
- L_Alanine + ATP + UDP-N-acetylmuramate -> ADP + H+ + Phosphate + UDP-N-acetylmuramoyL L alanine in the cytosol. UDP-N-acetylmuramoyL_L_alanine synthetase (EC 6.3.2.8), encoded by cg2368.
- H2O + Undecaprenyl diphosphate -> H+ + Phosphate + Undecaprenyl phosphate in the cytosol. undecaprenyL_diphosphatase, encoded by cg1710. Closed in the default model.
- UDPgalactose -> UDP D galacto-1,4-furanose in the cytosol. UDPgalactopyranose mutase (EC 5.4.99.9), encoded by cg3196. Closed in the default model.
- dTTP + D_Glucose 1-phosphate + H+ -> dTDPglucose + Diphosphate in the cytosol. glucose-1-phosphate thymidylyltransferase (EC 2.7.7.24), encoded by cg0401 or cg0849. Closed in the default model.
- dTDPglucose -> dTDP-4 Dehydro-6 Deoxy D glucose + H2O in the cytosol. dTDPglucose 4,6_Dehydratase (EC 4.2.1.46), encoded by cg0391 and cg0403 and cg0417. Closed in the default model.
- D_Glucose 1-phosphate + H+ + UTP -> Diphosphate + UDPglucose in the cytosol. UTP-glucose-1-phosphate uridylyltransferase (irreversible) (EC 2.7.7.64, 2.7.7.9), encoded by cg0442 or cg1004.
- H2O + 2 Nicotinamide adenine dinucleotide + UDPglucose -> 3 H+ + 2 Nicotinamide adenine dinucleotide - reduced + UDP D glucuronate in the cytosol. UDPglucose 6_Dehydrogenase (EC 1.1.1.22), encoded by cg0435 or cg3154.

Subsystem: Cell Envelope Biosynthesis